# Two-component system - Streptococcus dysgalactiae subsp. equisimilis ATCC 12394
KEGG pathway sdg02020
Organism: Streptococcus dysgalactiae subsp. equisimilis ATCC 12394 (Prokaryotes > Bacteria > Bacilli > Streptococcus)
Projected from a reference pathway through KEGG orthologs, so not all of it need apply to this organism.
Class: Environmental Information Processing > Signal transduction

Interactions and regulation (reference wiring, genes placed by orthology):
  Orthophosphate is linked to SDE12394_02990 [phoR] (relation type not given).
  SDE12394_02990 [phoR] activates SDE12394_02985 [phoB1] by phosphorylation.
  Bacitracin/Ramoplanin A2/Vancomycin is linked to SDE12394_08450 [liaS] (relation type not given).
  SDE12394_08450 [liaS] activates SDE12394_08445 [liaR] by phosphorylation.
  SDE12394_08445 [liaR] induces expression of SDE12394_08450 [liaS] and SDE12394_08445 [liaR].
  SDE12394_02880 [vicK] activates SDE12394_02875 [vicR] by phosphorylation.
  Bacitracin is linked to SDE12394_05470 [braD] (relation type not given).
  SDE12394_05450 [braS] activates SDE12394_05455 [braR] by phosphorylation.
  SDE12394_05455 [braR] induces expression of SDE12394_05470 [braD].
  SDE12394_05890 [ciaH] inhibits SDE12394_05895 [ciaR].
  SDE12394_05895 [ciaR] induces expression of SDE12394_05895 [ciaR] and SDE12394_05890 [ciaH].
  SDE12394_01885 [arlS] activates SDE12394_01880 [arlR] by phosphorylation.
  SDE12394_01545 [lytS] activates SDE12394_01550 [lytT] by phosphorylation.
  SDE12394_01550 [lytT] induces expression of SDE12394_01555 [lrgA] and SDE12394_01560 [lrgB].
  SDE12394_02570 [agrC]/SDE12394_08280 [agrC]/SDE12394_09775 [agrC] activates SDE12394_09770 [agrA] by phosphorylation.
  SDE12394_08070 [yesM]/SDE12394_08240 [yesM] activates SDE12394_08235 [yesN]/SDE12394_06345 [yesN]/SDE12394_08075 [yesN] by phosphorylation.

Genes:
  SDE12394_02990: histidine kinase PnpS [K07636; EC 2.7.13.3]
  SDE12394_02985: alkaline phosphatase synthesis transcriptional regulatory proteinphoP [K07658]
  SDE12394_02995: phosphate ABC transporter, phosphate-binding protein [K02040]
  SDE12394_05930: phosphate ABC transporter, extracellular phosphate-binding lipoprotein [K02040]
  SDE12394_11015: rRNA large subunit methyltransferase [K04771; EC 3.4.21.107]
  SDE12394_02880: sensor histidine kinase [K07652; EC 2.7.13.3]
  SDE12394_02875: Two-component response regulator [K07668]
  dnaA (SDE12394_00005): chromosomal replication initiation protein [K02313]
  SDE12394_05470: ABC transporter ATP-binding protein [K19083]
  SDE12394_05450: TCS senso kinase BceS [K19081; EC 2.7.13.3]
  SDE12394_05455: response regulator protein [K19082]
  SDE12394_06870: D-alanine--poly(phosphoribitol) ligase subunit 1 [K03367; EC 6.1.1.13]
  SDE12394_06865: putative activated D-alanine transport protein [K03739]
  SDE12394_06860: D-alanine--poly(phosphoribitol) ligase subunit 2 [K14188; EC 6.1.1.13]
  SDE12394_05890: putative histidine kinase protein [K14982; EC 2.7.13.3]
  SDE12394_05895: transcriptional regulatory protein [K14983]
  SDE12394_09060: putative D,D-carboxypeptidase [K07260; EC 3.4.17.14]
  SDE12394_01885: transmembrane histidine kinase CsrS [K18940; EC 2.7.13.3]
  SDE12394_01880: response regulator protein [K18941]
  SDE12394_05215: Two-component system response regulator [K18987]
  SDE12394_01390: lantibiotic biosynthesis protein, truncated [K20483; EC 3.13.2.4]
  SDE12394_01385: lantibiotic biosynthesis protein [K20483; EC 3.13.2.4]
  SDE12394_01395: lantibiotic biosynthesis protein [K20484; EC 3.13.2.4]
  SDE12394_05485: putative citrate lyase synthetase [K01910; EC 6.2.1.22]
  SDE12394_05515: citrate lyase subunit gamma [K01646]
  SDE12394_05510: putative citrate lyase beta subunit [K01644; EC 4.1.3.34]
  SDE12394_05505: citrate CoA-transferase [K01643; EC 2.8.3.10]
  citX (SDE12394_05500): 2'-(5''-triphosphoribosyl)-3'-dephospho-CoA:apo-citrate lyase [K05964; EC 2.7.7.61]
  SDE12394_05550: 2'-(5''-triphosphoribosyl)-3-dephospho-CoA synthase [K05966; EC 2.4.2.52]
  SDE12394_04930: NAD-dependent malic enzyme [K00027; EC 1.1.1.38]
  SDE12394_04925: putative L-malate permease [K11616]
  SDE12394_01545: two-component sensor histidine kinase [K07704; EC 2.7.13.3]
  SDE12394_01550: response regulator [K07705]
  SDE12394_01555: murein hydrolase regulator LrgA [K05338]
  SDE12394_01560: antiholin-like protein LrgB [K05339]
  SDE12394_02570: Sensory transduction protein kinase [K07706; EC 2.7.13.3]
  SDE12394_08280: putative two-component sensor histidine kinase [K07706; EC 2.7.13.3]
  SDE12394_09775: Putative histidine kinase [K07706; EC 2.7.13.3]
  SDE12394_09770: Response regulator FasA [K07707]
  SDE12394_01705: putative competence protein (ComX1) [K12296]
  SDE12394_01485: putative competence protein (ComX1) [K12296]
  SDE12394_00060: hypothetical protein [K01467; EC 3.5.2.6]
  SDE12394_08450: Putative two-component sensor histidine kinase [K11617; EC 2.7.13.3]
  SDE12394_08445: Two-component response regulator yvqC [K11618]
  SDE12394_08455: hypothetical protein [K11622]
  SDE12394_09590: glutamine synthetase [K01915; EC 6.3.1.2]
  SDE12394_08510: Acetate CoA-transferase alpha subunit [K01034; EC 2.8.3.8, 2.8.3.9]
  SDE12394_08515: acetate CoA-transferase beta subunit [K01035; EC 2.8.3.8, 2.8.3.9]
  SDE12394_08505: Acetyl-CoA acetyltransferase [K00626; EC 2.3.1.9]
  SDE12394_08070: two-component sensor kinase [K07718; EC 2.7.13.3]
  SDE12394_08240: putative two-component sensor histidine kinase [K07718; EC 2.7.13.3]
  SDE12394_08235: two-component response regulator [K07720]
  SDE12394_06345: Putative two-component response regulator [K07720]
  SDE12394_08075: two-component response regulator YesN [K07720]
  SDE12394_00435: cytochrome d ubiquinol oxidase, subunit II [K00425; EC 7.1.1.7]
  SDE12394_00440: cytochrome d ubiquinol oxidase subunit II [K00426; EC 7.1.1.7]
  SDE12394_00205: putative protein-tyrosine phosphatase [K25307; EC 3.1.3.48]
